# Cardiolipin Biosynthesis CL(20:4(5Z,8Z,11Z,14Z)/16:0/20:4(5Z,8Z,11Z,14Z)/20:4(5Z,8Z,11Z,14Z)) (SMP0079780, PW080796)

Organism: Bos taurus
Category: Metabolic

## Description
Cardiolipin (CL) is an important component of the inner mitochondrial membrane where it constitutes about 20% of the total lipid composition. It is essential for the optimal function of numerous enzymes that are involved in mitochondrial energy metabolism. (Wikipedia) Cardiolipin biosynthesis occurs mainly in the mitochondria, but there also exists an alternative synthesis route for CDP-diacylglycerol that takes place in the endoplasmic reticulum. This second route may supplement this pathway. All membrane-localized enzymes are coloured dark green in the image. First, dihydroxyacetone phosphate (or glycerone phosphate) from glycolysis is used by the cytosolic enzyme glycerol-3-phosphate dehydrogenase [NAD(+)] to synthesize sn-glycerol 3-phosphate. Second, the mitochondrial outer membrane enzyme glycerol-3-phosphate acyltransferase esterifies an acyl-group to the sn-1 position of sn-glycerol 3-phosphate to form 1-acyl-sn-glycerol 3-phosphate (lysophosphatidic acid or LPA). Third, the enzyme 1-acyl-sn-glycerol-3-phosphate acyltransferase converts LPA into phosphatidic acid (PA or 1,2-diacyl-sn-glycerol 3-phosphate) by esterifying an acyl-group to the sn-2 position of the glycerol backbone. PA is then transferred to the inner mitochondrial membrane to continue cardiolipin synthesis. Fourth, magnesium-dependent phosphatidate cytidylyltransferase catalyzes the conversion of PA into CDP-diacylglycerol. Fifth, CDP-diacylglycerol--glycerol-3-phosphate 3-phosphatidyltransferase synthesizes phosphatidylglycerophosphate (PGP). Sixth, phosphatidylglycerophosphatase and protein-tyrosine phosphatase dephosphorylates PGP to form phosphatidylglycerol (PG). Last, cardiolipin synthase catalyzes the synthesis of cardiolipin by transferring a phosphatidyl group from a second CDP-diacylglycerol to PG. It requires a divalent metal cation cofactor.

## Steps
1. NADH + Dihydroxyacetone phosphate + Hydrogen Ion => NAD + Glycerol 3-phosphate; enzyme: Glycerol-3-phosphate dehydrogenase [NAD(+)], cytoplasmic (GPD1)
2. Arachidonyl-CoA + Glycerol 3-phosphate => Coenzyme A + LPA(20:4(5Z,8Z,11Z,14Z)/0:0); enzyme: Dihydroxyacetone phosphate acyltransferase (GNPAT)
3. LPA(20:4(5Z,8Z,11Z,14Z)/0:0) + Palmityl-CoA => Coenzyme A + PA(20:4(5Z,8Z,11Z,14Z)/16:0); enzyme: 1-acyl-sn-glycerol-3-phosphate acyltransferase delta (AGPAT4)
4. Transport: PA(20:4(5Z,8Z,11Z,14Z)/16:0) [Mitochondrial Outer Membrane] => PA(20:4(5Z,8Z,11Z,14Z)/16:0) [Mitochondrial Inner Membrane]
5. Cytidine triphosphate + PA(20:4(5Z,8Z,11Z,14Z)/16:0) => Pyrophosphate + CDP-DG(20:4(5Z,8Z,11Z,14Z)/16:0); enzyme: Phosphatidate cytidylyltransferase 2 (CDS2); EC 2.7.7.41
6. Glycerol 3-phosphate + CDP-DG(20:4(5Z,8Z,11Z,14Z)/16:0) => Cytidine monophosphate + PGP(20:4(5Z,8Z,11Z,14Z)/16:0); enzyme: CDP-diacylglycerol--glycerol-3-phosphate 3-phosphatidyltransferase, mitochondrial (PGS1); EC 2.7.8.5
7. Water + PGP(20:4(5Z,8Z,11Z,14Z)/16:0) => PG(20:4(5Z,8Z,11Z,14Z)/16:0) + Phosphate; enzyme: Protein tyrosine phosphatase, mitochondrial 1 (PTPMT1)
8. PG(20:4(5Z,8Z,11Z,14Z)/16:0) + CDP-DG(20:4(5Z,8Z,11Z,14Z)/20:4(5Z,8Z,11Z,14Z)) => Cytidine monophosphate + CL(20:4(5Z,8Z,11Z,14Z)/16:0/20:4(5Z,8Z,11Z,14Z)/20:4(5Z,8Z,11Z,14Z)); enzyme: CRLS1 protein (CRLS1)

## Linked pathways
Glycolysis via Dihydroxyacetone phosphate

## Proteins
Glycerol-3-phosphate dehydrogenase [NAD(+)], cytoplasmic (GPD1, Q5EA88); Phosphatidate cytidylyltransferase 2 (CDS2, A0JNC1); Dihydroxyacetone phosphate acyltransferase (GNPAT, A4IF87); CDP-diacylglycerol--glycerol-3-phosphate 3-phosphatidyltransferase, mitochondrial (PGS1, Q2KJ28); CRLS1 protein (CRLS1, A5PJS7); Protein tyrosine phosphatase, mitochondrial 1 (PTPMT1, Q2NKZ7); 1-acyl-sn-glycerol-3-phosphate acyltransferase delta (AGPAT4, Q5E9R2)

## Metabolites
Arachidonyl-CoA; CDP-DG(20:4(5Z,8Z,11Z,14Z)/16:0); CDP-DG(20:4(5Z,8Z,11Z,14Z)/20:4(5Z,8Z,11Z,14Z)); CL(20:4(5Z,8Z,11Z,14Z)/16:0/20:4(5Z,8Z,11Z,14Z)/20:4(5Z,8Z,11Z,14Z)); Coenzyme A; Cytidine monophosphate; Cytidine triphosphate; Dihydroxyacetone phosphate; Glycerol 3-phosphate; Hydrogen Ion; LPA(20:4(5Z,8Z,11Z,14Z)/0:0); NAD; NADH; PA(20:4(5Z,8Z,11Z,14Z)/16:0); PG(20:4(5Z,8Z,11Z,14Z)/16:0); PGP(20:4(5Z,8Z,11Z,14Z)/16:0); Palmityl-CoA; Phosphate; Pyrophosphate; Water